SRR9206197.asm1 (Gibbons-Lab/2021_microbiome_course_data): Fatty acid synthesis
Organism: an organism or community that the file does not name
4 reactions and 7 genes.
The model file names no subsystems; reactions are grouped by the subsystem or pathway that their identifiers have in BiGG, VMH, KEGG or MetaCyc, so a group may be only a fragment of its pathway.

reaction | equation | compartment | EC | gene rule | PMID
Fatty acid biosynthesis (n-C14:1) | Dodecanoyl-ACP (n-C12:0ACP) + 2 H+ + Malonyl-[acyl-carrier protein] + NADPH → Acyl carrier protein + CO2 + H2O + NADP+ + Cis-tetradec-7-enoyl-[acyl-carrier protein] (n-C14:1) | cytosol | - | (k141_120_44 and k141_134_133 and k141_157_61 and k141_35_149 and k141_71_441) or (k141_120_44 and k141_134_133 and k141_157_61 and k141_71_441 and k141_7_93) | -
B-ketoacyl synthetase (octadecanoate) | Acetyl-CoA + 23 H+ + 8 Malonyl CoA + 16 NADPH → 8 CO2 + 9 CoA + 7 H2O + 16 NADP+ + Octadecanoate (n-C18:0) | cytosol | 2.3.1.41 | (k141_157_61 and k141_68_3 and k141_71_441 and k141_7_93) or (k141_134_133 and k141_157_61 and k141_68_3 and k141_71_441 and k141_7_93) | -
B-ketoacyl synthetase (n-C18:1) | Acetyl-CoA + 22 H+ + 8 Malonyl CoA + 15 NADPH → 8 CO2 + 9 CoA + 7 H2O + 15 NADP+ + Octadecenoate (n-C18:1) | cytosol | - | (k141_157_61 and k141_68_3 and k141_71_441 and k141_7_93) or (k141_134_133 and k141_157_61 and k141_68_3 and k141_71_441 and k141_7_93) | -
B-ketoacyl synthetase (n-C16:1) | Acetyl-CoA + 19 H+ + 7 Malonyl CoA + 13 NADPH → 7 CO2 + 8 CoA + 6 H2O + Hexadecenoate (n-C16:1) + 13 NADP+ | cytosol | - | (k141_157_61 and k141_68_3 and k141_71_441 and k141_7_93) or (k141_134_133 and k141_157_61 and k141_68_3 and k141_71_441 and k141_7_93) | -